One subsystem of Model Exported from COBRA Toolbox (hongzhonglu/yeast_GEM_multi_omics_analysis), a genome-scale metabolic model of Saccharomyces cerevisiae S288C: 4 reactions and 3 genes.

1. 5,10-methylenetetrahydrofolate reductase (NADPH)
   5,10-methylenetetrahydrofolate + H+ + NADPH → 5-methyltetrahydrofolate + NADP(+)  (cytoplasm)
   Genes: MET13 [YGL125W] or MET12 [YPL023C]
   Note: model.S(601,63) curated (PR #222)

2. methylenetetrahydrofolate dehydrogenase (NADP)
   5,10-methylenetetrahydrofolate + NADP(+) ⇌ 5,10-methenyl-THF + NADPH  (cytoplasm)
   Genes: ADE3 [YGR204W]

3. methenyltetrahydrofolate cyclohydrolase
   5,10-methenyl-THF + H2O ⇌ 10-formyl-THF + H+  (cytoplasm)
   Genes: ADE3 [YGR204W]

4. formate-tetrahydrofolate ligase
   ATP + formate + THF ⇌ 10-formyl-THF + ADP + phosphate  (cytoplasm)
   Genes: ADE3 [YGR204W]

Genes: MET13, MET12, ADE3

Subsystem: One carbon pool by folate